# Cysteine and methionine metabolism - Klebsiella ornithinolytica B6
KEGG pathway ror00270
Organism: Klebsiella ornithinolytica B6 (Prokaryotes > Bacteria > Enterobacteria > Klebsiella)
Projected from a reference pathway through KEGG orthologs, so not all of it need apply to this organism.
Class: Metabolism > Amino acid metabolism

Cysteine and methionine are sulfur-containing amino acids. Cysteine is synthesized from serine through different pathways in different organism groups. In bacteria and plants, cysteine is converted from serine (via acetylserine) by transfer of hydrogen sulfide. In animals, methionine-derived homocysteine is used as sulfur source and its condensation product with serine (cystathionine) is converted to cysteine. Cysteine is metabolized to pyruvate in multiple routes. Methionine is an essential amino acid, which animals cannot synthesize. In bacteria and plants, methionine is synthesized from aspartate. S-Adenosylmethionine (SAM), synthesized from methionine and ATP, is a methyl group donor in many important transfer reactions including DNA methylation for regulation of gene expression. SAM may also be used to regenerate methionine in the methionine salvage pathway.

## Methionine salvage pathway (module M00034, complete in this genome)
Step 1: L-Methionine => S-Adenosyl-L-methionine. Orthophosphate + Diphosphate + S-Adenosyl-L-methionine <=> ATP + L-Methionine + H2O (R00177, EC 2.5.1.6). Catalysed by S-adenosylmethionine synthetase: RORB6_03590, RORB6_22620.
Step 2: S-Adenosyl-L-methionine => S-Adenosylmethioninamine. S-Adenosyl-L-methionine + H+ <=> S-Adenosylmethioninamine + CO2 (R00178, EC 4.1.1.50). Catalysed by S-adenosylmethionine decarboxylase: RORB6_14555.
Step 3: S-Adenosylmethioninamine => 5'-Methylthioadenosine. S-Adenosylmethioninamine + Putrescine <=> 5'-Methylthioadenosine + Spermidine (R01920, EC 2.5.1.16). Catalysed by spermidine synthase: RORB6_14550.
Step 4: 5'-Methylthioadenosine => 5-Methylthio-D-ribose. 5'-Methylthioadenosine + H2O <=> Adenine + 5-Methylthio-D-ribose (R01401, EC 3.2.2.9). Catalysed by adenosylhomocysteine nucleosidase: RORB6_14305.
Step 5: 5-Methylthio-D-ribose => S-Methyl-5-thio-D-ribose 1-phosphate. ATP + 5-Methylthio-D-ribose <=> ADP + S-Methyl-5-thio-D-ribose 1-phosphate (R04143, EC 2.7.1.100). Catalysed by 5-methylthioribose kinase: mtnK (RORB6_11950).
Alternative to steps 4-5: 5'-Methylthioadenosine => S-Methyl-5-thio-D-ribose 1-phosphate. 5'-Methylthioadenosine + Orthophosphate <=> Adenine + S-Methyl-5-thio-D-ribose 1-phosphate (R01402, EC 2.4.2.28). Catalysed by purine-nucleoside/S-methyl-5'-thioadenosine phosphorylase / adenosine deaminase: RORB6_04310, RORB6_24645.
Step 6: S-Methyl-5-thio-D-ribose 1-phosphate <=> S-Methyl-5-thio-D-ribulose 1-phosphate (R04420, EC 5.3.1.23). Catalysed by methylthioribose-1-phosphate isomerase: RORB6_11945.
Step 7: S-Methyl-5-thio-D-ribulose 1-phosphate => 2,3-Diketo-5-methylthiopentyl-1-phosphate. S-Methyl-5-thio-D-ribulose 1-phosphate <=> 2,3-Diketo-5-methylthiopentyl-1-phosphate + H2O (R07392, EC 4.2.1.109). Catalysed by methylthioribulose-1-phosphate dehydratase: RORB6_11905.
Step 8: 2,3-Diketo-5-methylthiopentyl-1-phosphate => 2-Hydroxy-3-keto-5-methylthiopentenyl-1-phosphate. Reaction R07393. No gene is listed for this step.
Step 9: 2-Hydroxy-3-keto-5-methylthiopentenyl-1-phosphate => 1,2-Dihydroxy-5-(methylthio)pent-1-en-3-one. Reaction R07394. No gene is listed for this step.
Alternative to steps 8-9: 2,3-Diketo-5-methylthiopentyl-1-phosphate => 1,2-Dihydroxy-5-(methylthio)pent-1-en-3-one. 2,3-Diketo-5-methylthiopentyl-1-phosphate + H2O <=> 1,2-Dihydroxy-5-(methylthio)pent-1-en-3-one + Orthophosphate (R07395, EC 3.1.3.77). Catalysed by enolase-phosphatase E1: RORB6_11855.
Step 10: 1,2-Dihydroxy-5-(methylthio)pent-1-en-3-one => 4-Methylthio-2-oxobutanoic acid. 1,2-Dihydroxy-5-(methylthio)pent-1-en-3-one + Oxygen <=> 4-Methylthio-2-oxobutanoic acid + Formate (R07364, EC 1.13.11.54). Catalysed by 1,2-dihydroxy-3-keto-5-methylthiopentene dioxygenase: RORB6_11860.
Step 11: 4-Methylthio-2-oxobutanoic acid => L-Methionine. 4-Methylthio-2-oxobutanoic acid + L-Glutamate <=> L-Methionine + 2-Oxoglutarate (R07396, EC 2.6.1.57). Catalysed by aromatic-amino-acid transaminase: RORB6_12690, RORB6_17260.

## Methionine biosynthesis, aspartate => homoserine => methionine (module M00017, complete in this genome)
Step 1: L-Aspartate => 4-Phospho-L-aspartate. ATP + L-Aspartate <=> ADP + 4-Phospho-L-aspartate (R00480, EC 2.7.2.4). Catalysed by aspartate kinase: RORB6_17385; bifunctional aspartokinase / homoserine dehydrogenase 1: thrA (RORB6_15205); bifunctional aspartokinase / homoserine dehydrogenase 2: metL (RORB6_18135).
Step 2: 4-Phospho-L-aspartate => L-Aspartate 4-semialdehyde. L-Aspartate 4-semialdehyde + Orthophosphate + NADP+ <=> 4-Phospho-L-aspartate + NADPH + H+ (R02291, EC 1.2.1.11). Catalysed by aspartate-semialdehyde dehydrogenase: RORB6_20440.
Step 3: L-Aspartate 4-semialdehyde <=> L-Homoserine. L-Homoserine + NAD+ <=> L-Aspartate 4-semialdehyde + NADH + H+ (R01773, EC 1.1.1.3). Catalysed by bifunctional aspartokinase / homoserine dehydrogenase 1: thrA; bifunctional aspartokinase / homoserine dehydrogenase 2: metL. Alternatively: L-Homoserine + NADP+ <=> L-Aspartate 4-semialdehyde + NADPH + H+ (R01775, EC 1.1.1.3). Catalysed by bifunctional aspartokinase / homoserine dehydrogenase 1: thrA; bifunctional aspartokinase / homoserine dehydrogenase 2: metL.
Step 4: L-Homoserine <=> O-Succinyl-L-homoserine. Succinyl-CoA + L-Homoserine <=> CoA + O-Succinyl-L-homoserine (R01777, EC 2.3.1.46). Catalysed by homoserine O-succinyltransferase/O-acetyltransferase: RORB6_17490.
Step 5: O-Succinyl-L-homoserine => L-Cystathionine. O-Succinyl-L-homoserine + L-Cysteine <=> L-Cystathionine + Succinate (R03260, EC 2.5.1.48). Catalysed by cystathionine gamma-synthase: RORB6_18140.
Step 6: From the product of step 3: L-Homoserine => O-Phospho-L-homoserine. ATP + L-Homoserine <=> ADP + O-Phospho-L-homoserine (R01771, EC 2.7.1.39). Catalysed by homoserine kinase: RORB6_15200.
Step 7: O-Phospho-L-homoserine => L-Cystathionine. Reaction R13363. No gene is listed for this step.
Step 8: L-Cystathionine => L-Homocysteine. L-Cystathionine + H2O <=> L-Homocysteine + Ammonia + Pyruvate (R01286, EC 4.4.1.13). Catalysed by cysteine-S-conjugate beta-lyase: RORB6_15620, RORB6_22185; cysteine-S-conjugate beta-lyase: RORB6_05185.
Step 9: L-Homocysteine => L-Methionine. 5-Methyltetrahydrofolate + L-Homocysteine <=> Tetrahydrofolate + L-Methionine (R00946, EC 2.1.1.13). Catalysed by 5-methyltetrahydrofolate--homocysteine methyltransferase: metH (RORB6_17455). Alternatively: 5-Methyltetrahydropteroyltri-L-glutamate + L-Homocysteine <=> Tetrahydropteroyltri-L-glutamate + L-Methionine (R04405, EC 2.1.1.14). Catalysed by 5-methyltetrahydropteroyltriglutamate--homocysteine methyltransferase: RORB6_08885, RORB6_17760.

## Methionine degradation (module M00035, complete in this genome)
Step 1: L-Methionine => S-Adenosyl-L-methionine. Reaction R00177 (RORB6_03590, RORB6_22620), as in step 1 of module M00034.
Step 2: S-Adenosyl-L-methionine => S-Adenosyl-L-homocysteine. S-Adenosyl-L-methionine + DNA cytosine <=> S-Adenosyl-L-homocysteine + 5-Methylcytosine in DNA (R04858, EC 2.1.1.37). Catalysed by DNA (cytosine-5)-methyltransferase 1: RORB6_02600.
Step 3: S-Adenosyl-L-homocysteine => L-Homocysteine. S-Adenosyl-L-homocysteine + H2O <=> Adenosine + L-Homocysteine (R00192, EC 3.13.2.1). Catalysed by adenosylhomocysteinase: RORB6_02275.
Step 4: L-Serine + L-Homocysteine => L-Cystathionine. L-Serine + L-Homocysteine <=> L-Cystathionine + H2O (R01290, EC 4.2.1.22). Catalysed by cystathionine beta-synthase: RORB6_22305.

## Cysteine biosynthesis, serine => cysteine (module M00021, complete in this genome)
Step 1: L-Serine <=> O-Acetyl-L-serine. L-Serine + Acetyl-CoA <=> O-Acetyl-L-serine + CoA (R00586, EC 2.3.1.30). Catalysed by serine O-acetyltransferase: cysE (RORB6_19495).
Step 2: O-Acetyl-L-serine + Hydrogen sulfide => L-Cysteine. O-Acetyl-L-serine + Hydrogen sulfide <=> L-Cysteine + Acetate (R00897, EC 2.5.1.47). Catalysed by cysteine synthase: RORB6_00685, RORB6_13175.

## Cysteine biosynthesis, methionine => cysteine (module M00609, partly present)
Step 1: L-Methionine => S-Adenosyl-L-methionine. Reaction R00177 (RORB6_03590, RORB6_22620), as in step 1 of module M00034.
Step 2: S-Adenosyl-L-methionine => S-Adenosyl-L-homocysteine. Reaction R10404. No gene is listed for this step.
Step 3: S-Adenosyl-L-homocysteine => S-Ribosyl-L-homocysteine. S-Adenosyl-L-homocysteine + H2O <=> S-Ribosyl-L-homocysteine + Adenine (R00194, EC 3.2.2.9). Catalysed by adenosylhomocysteine nucleosidase: RORB6_14305.
Step 4: S-Ribosyl-L-homocysteine => L-Homocysteine. S-Ribosyl-L-homocysteine <=> (S)-4,5-Dihydroxypentane-2,3-dione + L-Homocysteine (R01291, EC 4.4.1.21). Catalysed by S-ribosylhomocysteine lyase: RORB6_24120.
Step 5: L-Homocysteine => L-Cystathionine. Reaction R10305. No gene is listed for this step.
Step 6: L-Cystathionine <=> L-Cysteine. L-Cystathionine + H2O <=> L-Cysteine + Ammonia + 2-Oxobutanoate (R01001, EC 4.4.1.1). Catalysed by cystathionine gamma-lyase: RORB6_16910, RORB6_22300.

## Further reactions
1,2-Dihydroxy-5-(methylthio)pent-1-en-3-one => 3-(Methylthio)propanoate. 1,2-Dihydroxy-5-(methylthio)pent-1-en-3-one + Oxygen <=> 3-(Methylthio)propanoate + Formate + CO (R07363, EC 1.13.11.53). Catalysed by 1,2-dihydroxy-3-keto-5-methylthiopentene dioxygenase: RORB6_11860.
L-Homocysteine => L-Methionine. S-Methyl-L-methionine + L-Homocysteine <=> 2 L-Methionine (R11063, EC 2.1.1.10). Catalysed by homocysteine S-methyltransferase: mmuM (RORB6_13735).
L-Homoserine => O-Acetyl-L-homoserine. Acetyl-CoA + L-Homoserine <=> CoA + O-Acetyl-L-homoserine (R01776, EC 2.3.1.31). Catalysed by homoserine O-succinyltransferase/O-acetyltransferase: RORB6_17490.
O-Acetyl-L-homoserine => L-Homocysteine. O-Acetyl-L-homoserine + Thiosulfate + Thioredoxin + H+ <=> L-Homocysteine + Sulfite + Thioredoxin disulfide + Acetate (R02026). Catalysed by cystathionine gamma-synthase: RORB6_18140.
O-Acetyl-L-homoserine => L-Cystathionine. O-Acetyl-L-homoserine + L-Cysteine <=> L-Cystathionine + Acetate (R03217, EC 2.5.1.48). Catalysed by cystathionine gamma-synthase: RORB6_18140.
O-Succinyl-L-homoserine => 2-Oxobutanoate. O-Succinyl-L-homoserine + H2O <=> 2-Oxobutanoate + Succinate + Ammonia (R00999, EC 2.5.1.48). Catalysed by cystathionine gamma-synthase: RORB6_18140.
2-Oxobutanoate <=> (S)-2-Aminobutanoate. (S)-2-Aminobutanoate + 2-Oxoglutarate <=> 2-Oxobutanoate + L-Glutamate (R10991, EC 2.6.1.42). Catalysed by branched-chain amino acid aminotransferase: RORB6_18010.
(S)-2-Aminobutanoate => gamma-L-Glutamyl-L-2-aminobutyrate. ATP + L-Glutamate + (S)-2-Aminobutanoate <=> ADP + Orthophosphate + gamma-L-Glutamyl-L-2-aminobutyrate (R10993, EC 6.3.2.2). Catalysed by glutamate---cysteine ligase: RORB6_24115.
gamma-L-Glutamyl-L-2-aminobutyrate => Ophthalmate. ATP + gamma-L-Glutamyl-L-2-aminobutyrate + Glycine <=> ADP + Orthophosphate + Ophthalmate (R10994, EC 6.3.2.3). Catalysed by glutathione synthase: RORB6_22595.
O-Succinyl-L-homoserine => L-Homocysteine. O-Succinyl-L-homoserine + Hydrogen sulfide <=> L-Homocysteine + Succinate (R01288, EC 2.5.1.48). Catalysed by cystathionine gamma-synthase: RORB6_18140.
L-Cysteine <=> Pyruvate. L-Cysteine + H2O <=> Hydrogen sulfide + Pyruvate + Ammonia (R00782, EC 4.4.1.1, 4.4.1.13). Catalysed by cystathionine gamma-lyase: RORB6_16910, RORB6_22300; cysteine-S-conjugate beta-lyase: RORB6_15620, RORB6_22185; cysteine-S-conjugate beta-lyase: RORB6_05185.
3-Sulfino-L-alanine => 3-Sulfinylpyruvate. 3-Sulfino-L-alanine + 2-Oxoglutarate <=> 3-Sulfinylpyruvate + L-Glutamate (R02619, EC 2.6.1.1). Catalysed by aspartate aminotransferase: RORB6_10355.
Mercaptopyruvate => 3-Mercaptolactate. 3-Mercaptolactate + NAD+ <=> Mercaptopyruvate + NADH + H+ (R03104, EC 1.1.1.27). Catalysed by L-lactate dehydrogenase: RORB6_06020.
Mercaptopyruvate => Pyruvate. Mercaptopyruvate + Thioredoxin <=> Hydrogen sulfide + Pyruvate + Thioredoxin disulfide (R03105, EC 2.8.1.2). Catalysed by thiosulfate/3-mercaptopyruvate sulfurtransferase: sseA (RORB6_00305).
L-Cysteine <=> Mercaptopyruvate. L-Cysteine + 2-Oxoglutarate <=> Mercaptopyruvate + Glutamate (R00896, EC 2.6.1.1). Catalysed by aspartate aminotransferase: RORB6_10355.
L-Cysteate <=> 3-Sulfopyruvate. L-Cysteate + 2-Oxoglutarate <=> 3-Sulfopyruvate + L-Glutamate (R02433, EC 2.6.1.1). Catalysed by aspartate aminotransferase: RORB6_10355.
L-Cysteate => HSO3- + Pyruvate. L-Cysteate + H2O <=> Pyruvate + HSO3- + Ammonia (R07634, EC 4.4.1.25). Catalysed by L-cysteate sulfo-lyase: RORB6_16680.
L-Cysteine <=> D-Cysteine (R00903, EC 5.1.1.10). Catalysed by amino-acid racemase: RORB6_23310.
D-Cysteine => Pyruvate. D-Cysteine + H2O <=> Hydrogen sulfide + Ammonia + Pyruvate (R01874, EC 4.4.1.15). Catalysed by D-cysteine desulfhydrase: RORB6_02660, RORB6_16895.
L-Cystine => Thiocysteine. L-Cystine + H2O <=> Pyruvate + Ammonia + Thiocysteine (R02408, EC 4.4.1.1, 4.4.1.13). Catalysed by cystathionine gamma-lyase: RORB6_16910, RORB6_22300; cysteine-S-conjugate beta-lyase: RORB6_15620, RORB6_22185; cysteine-S-conjugate beta-lyase: RORB6_05185.
L-Serine => Dehydroalanine. L-Serine <=> Dehydroalanine + H2O (R00590, EC 4.3.1.17). Catalysed by L-serine dehydratase: RORB6_03130, RORB6_03490, RORB6_23590.
O-Phospho-L-serine <=> 3-Phosphonooxypyruvate. O-Phospho-L-serine + 2-Oxoglutarate <=> 3-Phosphonooxypyruvate + L-Glutamate (R04173, EC 2.6.1.52). Catalysed by phosphoserine aminotransferase: RORB6_10455.
3-Phosphonooxypyruvate <=> 3-Phospho-D-glycerate. 3-Phospho-D-glycerate + NAD+ <=> 3-Phosphonooxypyruvate + NADH + H+ (R01513, EC 1.1.1.95). Catalysed by D-3-phosphoglycerate dehydrogenase / 2-oxoglutarate reductase: RORB6_11895, RORB6_22770.
O-Phospho-L-serine => L-Cysteine. O-Phospho-L-serine + Hydrogen sulfide <=> L-Cysteine + Orthophosphate (R07274, EC 2.5.1.47). Catalysed by cysteine synthase: RORB6_00685, RORB6_13175.
O-Acetyl-L-serine => S-Sulfo-L-cysteine. O-Acetyl-L-serine + Thiosulfate <=> S-Sulfo-L-cysteine + Acetate (R03132, EC 2.5.1.144). Catalysed by S-sulfo-L-cysteine synthase (O-acetyl-L-serine-dependent): cysM (RORB6_00640).
L-Methionine S-oxide => L-Methionine. L-Methionine + Thioredoxin disulfide + H2O <=> L-Methionine S-oxide + Thioredoxin (R02025, EC 1.8.4.14). Catalysed by L-methionine (R)-S-oxide reductase: RORB6_03030.
(2R)-3-Sulfolactate <=> 3-Sulfopyruvate. (2R)-3-Sulfolactate + NAD+ <=> 3-Sulfopyruvate + NADH + H+ (R07136, EC 1.1.1.37). Catalysed by malate dehydrogenase: RORB6_21200.
D-Cysteate + H2O <=> Pyruvate + HSO3- + Ammonia (R13759). Catalysed by L-cysteate sulfo-lyase: RORB6_16680.

## Modules complete in this genome
Cysteine biosynthesis, serine => cysteine (M00021)
Methionine degradation (M00035)
Methionine salvage pathway (M00034)
Cysteine biosynthesis, homocysteine + serine => cysteine (M00338)
Methionine biosynthesis, aspartate => homoserine => methionine (M00017)
